One subsystem of Path2Models BMID000000140624, a genome-scale metabolic model of Rickettsia conorii (strain ATCC VR-613 / Malish 7): 7 reactions and 1 gene.
The model assigns no subsystems; reactions are grouped by the KEGG pathway of their KEGG reaction, so a group may be only a fragment of its pathway. Arrows are two-way because the pipeline did not curate directions.

- 2-oxoglutarate + L-tyrosine zwitterion <-> 3-(4-hydroxyphenyl)pyruvate + L-glutamate in the intracellular. L-tyrosine:2-oxoglutarate aminotransferase (EC 2.6.1.1, 2.6.1.5, 2.6.1.57, 2.6.1.9), encoded by RC_RS00620 [RC0120]. KEGG R00734.
- H(+) + H2O + dioxygen + L-tyrosine zwitterion <-> H(+) + NH4(+) + 3-(4-hydroxyphenyl)pyruvate + hydrogen peroxide in the intracellular. L-Tyrosine:oxygen oxidoreductase (deaminating) (EC 1.4.3.2), encoded by RC_RS00620 [RC0120]. KEGG R00729.
- pyruvate + L-tyrosine zwitterion <-> 3-(4-hydroxyphenyl)pyruvate + L-alanine zwitterion in the intracellular. L-tyrosine:pyruvate aminotransferase (EC 2.6.1.58), encoded by RC_RS00620 [RC0120]. KEGG R09254.
- pyruvate + L-phenylalanine <-> keto-phenylpyruvate + L-alanine zwitterion in the intracellular. L-phenylalanine:pyruvate aminotransferase (EC 2.6.1.58), encoded by RC_RS00620 [RC0120]. KEGG R00692.
- 2-oxoglutarate + L-phenylalanine <-> keto-phenylpyruvate + L-glutamate in the intracellular. L-Phenylalanine:2-oxoglutarate aminotransferase (EC 2.6.1.1, 2.6.1.24, 2.6.1.42, 2.6.1.5, 2.6.1.57, 2.6.1.58, 2.6.1.60, 2.6.1.7, 2.6.1.9), encoded by RC_RS00620 [RC0120]. KEGG R00694.
- H2O + NAD(+) + L-phenylalanine <-> H(+) + NADH(2-) + NH4(+) + keto-phenylpyruvate in the intracellular. L-phenylalanine:NAD+ oxidoreductase (deaminating) (EC 1.4.1.20, 1.4.1.9), encoded by RC_RS00620 [RC0120]. KEGG R00688.
- H2O + dioxygen + L-phenylalanine <-> NH4(+) + keto-phenylpyruvate + hydrogen peroxide in the intracellular. L-Phenylalanine:oxygen oxidoreductase (deaminating) (EC 1.4.3.2), encoded by RC_RS00620 [RC0120]. KEGG R00689.

Subsystem: Phenylalanine, tyrosine and tryptophan biosynthesis